Pathway: Alanine, aspartate and glutamate metabolism - Burkholderiales bacterium GJ-E10
KEGG pathway bbag00250
Organism: Burkholderiales bacterium GJ-E10 (Prokaryotes > Bacteria > Betaproteobacteria > unclassified Burkholderiales)
Derived from the reference map by orthology, which does not show that the pathway is active here.
Only part of this genome's gene assignments is listed here.
Class: Metabolism > Amino acid metabolism

[Reactions]
L-Glutamate <=> Ammonia + 2-Oxoglutarate. L-Glutamate + NADP+ + H2O <=> 2-Oxoglutarate + Ammonia + NADPH + H+ (R00248, EC 1.4.1.13). Catalysed by glutamate synthase (NADPH) large chain: E1O_23490; glutamate synthase (NADPH) small chain: E1O_23480.
L-Glutamine + 2-Oxoglutarate => L-Glutamate. 2 L-Glutamate + NADP+ <=> L-Glutamine + 2-Oxoglutarate + NADPH + H+ (R00114, EC 1.4.1.13). Catalysed by glutamate synthase (NADPH) large chain: E1O_23490; glutamate synthase (NADPH) small chain: E1O_23480.
L-Glutamine => Ammonia + L-Glutamate. L-Glutamine + H2O <=> L-Glutamate + Ammonia (R00256, EC 6.3.5.5). Catalysed by carbamoyl-phosphate synthase large subunit: E1O_03850; carbamoyl-phosphate synthase small subunit: E1O_03830.
L-Glutamine => Carbamoyl phosphate. 2 ATP + L-Glutamine + HCO3- + H2O <=> 2 ADP + Orthophosphate + L-Glutamate + Carbamoyl phosphate (R00575, EC 6.3.5.5). Catalysed by carbamoyl-phosphate synthase large subunit: E1O_03850; carbamoyl-phosphate synthase small subunit: E1O_03830.
L-Glutamine => D-Glucosamine 6-phosphate. L-Glutamine + D-Fructose 6-phosphate <=> L-Glutamate + D-Glucosamine 6-phosphate (R00768, EC 2.6.1.16). Catalysed by glutamine---fructose-6-phosphate transaminase (isomerizing): E1O_24810.
L-Glutamine => 5-Phosphoribosylamine. 5-Phosphoribosylamine + Diphosphate + L-Glutamate <=> L-Glutamine + 5-Phospho-alpha-D-ribose 1-diphosphate + H2O (R01072, EC 2.4.2.14). Catalysed by amidophosphoribosyltransferase: E1O_09460.
(S)-1-Pyrroline-5-carboxylate <=> L-Glutamate. (S)-1-Pyrroline-5-carboxylate + NAD+ + 2 H2O <=> L-Glutamate + NADH + H+ (R00707, EC 1.2.1.88). Catalysed by RHH-type transcriptional regulator, proline utilization regulon repressor / proline dehydrogenase / delta 1-pyrroline-5-carboxylate dehydrogenase: E1O_01040.
(S)-1-Pyrroline-5-carboxylate <=> L-Glutamate. (S)-1-Pyrroline-5-carboxylate + NADP+ + 2 H2O <=> L-Glutamate + NADPH + H+ (R00708, EC 1.2.1.88). Catalysed by RHH-type transcriptional regulator, proline utilization regulon repressor / proline dehydrogenase / delta 1-pyrroline-5-carboxylate dehydrogenase: E1O_01040.
Pyruvate => L-Alanine. L-Alanine + NAD+ + H2O <=> Pyruvate + Ammonia + NADH + H+ (R00396, EC 1.4.1.1). Catalysed by alanine dehydrogenase: E1O_07380.
L-Aspartate => Oxaloacetate. L-Aspartate + H2O + Oxygen <=> Oxaloacetate + Ammonia + Hydrogen peroxide (R00357, EC 1.4.3.16). Catalysed by L-aspartate oxidase: E1O_02910.
L-Aspartate <=> L-Asparagine. ATP + L-Aspartate + L-Glutamine + H2O <=> AMP + Diphosphate + L-Asparagine + L-Glutamate (R00578, EC 6.3.5.4). Catalysed by asparagine synthase (glutamine-hydrolysing): E1O_08250, E1O_08320, E1O_26120.
L-Aspartate => N6-(1,2-Dicarboxyethyl)-AMP. GTP + IMP + L-Aspartate <=> GDP + Orthophosphate + N6-(1,2-Dicarboxyethyl)-AMP (R01135, EC 6.3.4.4). Catalysed by adenylosuccinate synthase: E1O_10080.
N6-(1,2-Dicarboxyethyl)-AMP => Fumarate. N6-(1,2-Dicarboxyethyl)-AMP <=> Fumarate + AMP (R01083, EC 4.3.2.2). Catalysed by adenylosuccinate lyase: E1O_22830.
L-Aspartate => N-Carbamoyl-L-aspartate. Carbamoyl phosphate + L-Aspartate <=> Orthophosphate + N-Carbamoyl-L-aspartate (R01397, EC 2.1.3.2). Catalysed by aspartate carbamoyltransferase catalytic subunit: E1O_22000.
L-Aspartate => N-(L-Arginino)succinate. ATP + L-Citrulline + L-Aspartate <=> AMP + Diphosphate + N-(L-Arginino)succinate (R01954, EC 6.3.4.5). Catalysed by argininosuccinate synthase: E1O_14780.
N-(L-Arginino)succinate => Fumarate. N-(L-Arginino)succinate <=> Fumarate + L-Arginine (R01086, EC 4.3.2.1). Catalysed by argininosuccinate lyase: E1O_07500.
